One carbon pool by folate in Clostridium sp. CAG:433
Subsystem of 1262806.0 (lanl/friendlyNets), a genome-scale metabolic model of Clostridium sp. CAG:433. It holds 4 reactions and 1 gene.
The model file names no subsystems; reactions are grouped by the subsystem or pathway that their identifiers have in BiGG, VMH, KEGG or MetaCyc, so a group may be only a fragment of its pathway.

- 5-10-Methylenetetrahydrofolate + NADPH + H+ => NADP + 5-Methyltetrahydrofolate in the cytosol. 5-methyltetrahydrofolate:NADP+ oxidoreductase (EC 1.5.1.20), no gene assigned.
- Folate + NADPH + H+ => Dihydrofolate + NADP in the cytosol. Dihydrofolate:NADP+ oxidoreductase (EC 1.5.1.3), no gene assigned.
- NADPH + H+ + Dihydrofolate => NADP + Tetrahydrofolate in the cytosol. 5,6,7,8-Tetrahydrofolate:NADP+ oxidoreductase (EC 1.5.1.3), no gene assigned.
- Formate + Tetrahydrofolate + ATP => 10-Formyltetrahydrofolate + ADP + Phosphate in the cytosol. Formate:tetrahydrofolate ligase (ADP-forming) (EC 6.3.4.3), encoded by CDD29727.1.